A KEGG organism pathway
Organism: Enterobacter sp. T2 (Prokaryotes > Bacteria > Enterobacteria > Enterobacter)
The steps and any description are KEGG's general ones. This genome's genes are matched to them by orthology.
Only part of this genome's gene assignments is listed here.

[Reactions]
  L-Selenocysteine => L-Alanine + Hydrogen selenide. L-Selenocysteine + Reduced acceptor <=> Hydrogen selenide + L-Alanine + Acceptor (R03599, EC 4.4.1.16). Catalysed by cysteine desulfurase / selenocysteine lyase: sufS (G0034_09235).
  Hydrogen selenide => Selenophosphoric acid. ATP + Hydrogen selenide + H2O <=> AMP + Selenophosphoric acid + Orthophosphate (R03595, EC 2.7.9.3). Catalysed by selenide, water dikinase: selD (G0034_08760).
  L-Seryl-tRNA(Sec) + Selenophosphoric acid => L-Selenocysteinyl-tRNA(Sec). L-Seryl-tRNA(Sec) + Selenophosphoric acid <=> L-Selenocysteinyl-tRNA(Sec) + Orthophosphate (R08219, EC 2.9.1.1). Catalysed by L-seryl-tRNA(Ser) seleniumtransferase: selA (G0034_00685), G0034_02275.
  Selenate => Adenylyl selenate. ATP + Selenate <=> Diphosphate + Adenylyl selenate (R04929, EC 2.7.7.4). Catalysed by sulfate adenylyltransferase subunit 1: cysN (G0034_18185); sulfate adenylyltransferase subunit 2: cysD (G0034_18190).
  Se-Methyl-L-selenocysteine => Methaneselenol. Se-Methyl-L-selenocysteine + H2O <=> Pyruvate + Ammonia + Methaneselenol (R09366, EC 4.4.1.1). Catalysed by cystathionine gamma-lyase: G0034_09260.
  L-Selenocysteine => L-Selenocystathionine. O-Phosphorylhomoserine + L-Selenocysteine <=> L-Selenocystathionine + Orthophosphate (R04944, EC 2.5.1.48). Catalysed by cystathionine gamma-synthase: metB (G0034_22550).
  L-Selenocystathionine => Selenohomocysteine. L-Selenocystathionine + H2O <=> Selenohomocysteine + Ammonia + Pyruvate (R04941, EC 4.4.1.13). Catalysed by cysteine-S-conjugate beta-lyase: metC (G0034_19230); cysteine-S-conjugate beta-lyase: G0034_09545, G0034_20050.
  Selenohomocysteine => L-Selenomethionine. Selenohomocysteine + 5-Methyltetrahydropteroyltri-L-glutamate <=> L-Selenomethionine + Tetrahydropteroyltri-L-glutamate (R09365, EC 2.1.1.13, 2.1.1.14). Catalysed by 5-methyltetrahydrofolate--homocysteine methyltransferase: metH (G0034_01115); 5-methyltetrahydropteroyltriglutamate--homocysteine methyltransferase: G0034_10760, metE (G0034_22145).
  L-Selenomethionine => Methaneselenol. L-Selenomethionine + H2O <=> Methaneselenol + Ammonia + 2-Oxobutanoate (R04770, EC 4.4.1.1). Catalysed by cystathionine gamma-lyase: G0034_09260.
  L-Selenomethionine => Selenomethionyl-tRNA(Met). ATP + L-Selenomethionine + tRNA(Met) <=> AMP + Diphosphate + Selenomethionyl-tRNA(Met) (R04773, EC 6.1.1.10). Catalysed by methionyl-tRNA synthetase: metG (G0034_15525).
  L-Selenocysteine => L-Selenocystathionine. O-Succinyl-L-homoserine + L-Selenocysteine <=> L-Selenocystathionine + Succinate (R04946, EC 2.5.1.48). Catalysed by cystathionine gamma-synthase: metB.
  Selenate => Selenite. Selenite + H2O + Ferricytochrome c <=> Selenate + Ferrocytochrome c (R07229, EC 1.97.1.9). Catalysed by Tat-targeted selenate reductase subunit YnfE: G0034_09905.
  Selenite => Hydrogen selenide. Hydrogen selenide + 3 NADP+ + 3 H2O <=> Selenite + 3 NADPH + 5 H+ (R03596, EC 1.8.1.9). Catalysed by thioredoxin reductase (NADPH): trxB (G0034_07370).
  Methylselenic acid => Methaneselenol. 2 NADPH + 2 H+ + Methylselenic acid <=> 2 NADP+ + 2 H2O + Methaneselenol (R09372, EC 1.8.1.9). Catalysed by thioredoxin reductase (NADPH): trxB.

This pathway is Selenocompound metabolism - Enterobacter sp. T2.
KEGG pathway enz00450
Class: Metabolism > Metabolism of other amino acids
